One subsystem of C_beijerinckii_791 (DriesClose/Validation-PaRMMoSaHN), a genome-scale metabolic model of an organism or community that the file does not name: 20 reactions and 2 genes.

1. UDPglucuronate beta-D-glucuronosyltransferase(acceptor-unspecific), EC 2.4.1.17
   UDPglucuronate + Estrone ⇌ UDP + Estrone glucuronide  (cytosol)
   Genes: HFBJIN_08915 or HFBJIN_16590

2. UDPglucuronate beta-D-glucuronosyltransferase(acceptor-unspecific), EC 2.4.1.17
   2 H+ + 2 UDPglucuronate + Bilirubin → 2 UDP + Bilirubin-bisglucuronoside  (cytosol)
   Genes: HFBJIN_08915 or HFBJIN_16590

3. UDPglucuronate beta-D-glucuronosyltransferase(acceptor-unspecific), EC 2.4.1.17
   UDPglucuronate + Androsterone ⇌ UDP + Androsterone glucuronide  (cytosol)
   Genes: HFBJIN_08915 or HFBJIN_16590

4. 17beta-hydroxysteroid UDP-glucuronosyltransferase, EC 2.4.1.17
   UDPglucuronate + Testosterone ⇌ UDP + Testosterone glucuronide  (cytosol)
   Genes: HFBJIN_08915 or HFBJIN_16590

5. rxn02078, EC 2.4.1.17
   H+ + UDPglucuronate + Tretin M → UDP + Retinoyl glucuronide  (cytosol)
   Genes: HFBJIN_08915 or HFBJIN_16590

6. UDPglucuronate beta-D-glucuronosyltransferase(acceptor-unspecific), EC 2.4.1.17
   UDPglucuronate + Estradiol ⇌ UDP + Estradiol-17beta 3-glucuronide  (cytosol)
   Genes: HFBJIN_08915 or HFBJIN_16590

7. UDPglucuronate beta-D-glucuronosyltransferase(acceptor-unspecific), EC 2.4.1.17
   UDPglucuronate + Etiocholan-3alpha-ol-17-one ⇌ UDP + Etiocholan-3alpha-ol-17-one 3-glucuronide  (cytosol)
   Genes: HFBJIN_08915 or HFBJIN_16590

8. UDPglucuronate beta-D-glucuronosyltransferase(acceptor-unspecific), EC 2.4.1.17
   UDPglucuronate + 2-Methoxyestrone ⇌ UDP + 2-Methoxyestrone 3-glucuronide  (cytosol)
   Genes: HFBJIN_08915 or HFBJIN_16590

9. UDPglucuronate beta-D-glucuronosyltransferase(acceptor-unspecific), EC 2.4.1.17
   UDPglucuronate + 2-Methoxyestradiol-17beta ⇌ UDP + 2-Methoxy-estradiol-17beta 3-glucuronide  (cytosol)
   Genes: HFBJIN_08915 or HFBJIN_16590

10. UDPglucuronate beta-D-glucuronosyltransferase(acceptor-unspecific), EC 2.4.1.17
   UDPglucuronate + Estriol ⇌ UDP + 16-Glucuronide-estriol  (cytosol)
   Genes: HFBJIN_08915 or HFBJIN_16590

11. UDP-glucuronate beta-D-glucuronosyltransferase, EC 2.4.1.17
   UDPglucuronate + Trichloroethanol ⇌ UDP + Urochloralic acid  (cytosol)
   Genes: HFBJIN_08915 or HFBJIN_16590

12. rxn11787, EC 2.4.1.17
   UDPglucuronate + SN-38 ⇌ UDP + SN-38G  (cytosol)
   Genes: HFBJIN_08915 or HFBJIN_16590

13. rxn11789, EC 2.4.1.17
   UDPglucuronate + Codeine ⇌ UDP + Codeine-6-glucuronide  (cytosol)
   Genes: HFBJIN_08915 or HFBJIN_16590

14. rxn11790, EC 2.4.1.17
   UDPglucuronate + Morphine ⇌ UDP + Morphine-3-glucuronide  (cytosol)
   Genes: HFBJIN_08915 or HFBJIN_16590

15. rxn11791, EC 2.4.1.17
   UDPglucuronate + Morphine ⇌ UDP + Morphine-6-glucuronide  (cytosol)
   Genes: HFBJIN_08915 or HFBJIN_16590

16. UDPglucuronate beta-D-glucuronosyltransferase (acceptor-unspecific), EC 2.4.1.17
   UDPglucuronate + ROH ⇌ UDP + Glucuronide  (cytosol)
   Genes: HFBJIN_08915 or HFBJIN_16590

17. UDP-glucuronate glucuronohydrolase, EC 2.4.1.17
   H2O + UDPglucuronate → UDP + Glucuronate  (cytosol)
   Genes: HFBJIN_08915 or HFBJIN_16590

18. UDP-glucuronate glucuronohydrolase, EC 2.4.1.17
   H2O + UDPglucuronate → UDP + beta-D-Glucuronic acid  (cytosol)
   Genes: HFBJIN_08915 or HFBJIN_16590

19. R09426, EC 2.4.1.17
   UDPglucuronate + 4-(Methylnitrosamino)-1-(3-pyridyl)-1-butanol ⇌ UDP + 4-(Methylnitrosamino)-1-(3-pyridyl)-1-butanol glucuronide  (cytosol)
   Genes: HFBJIN_08915 or HFBJIN_16590

20. R09427, EC 2.4.1.17
   H+ + UDPglucuronate + 4-(Methylnitrosamino)-1-(3-pyridyl)-1-butanol ⇌ UDP + NNAL-N-glucuronide  (cytosol)
   Genes: HFBJIN_08915 or HFBJIN_16590

Genes: HFBJIN_08915, HFBJIN_16590

Subsystem: nicotine degradation V